One subsystem of Generated by homology with MetaCyc database (JunGeng/Microbiota-D3), a genome-scale metabolic model of an organism or community that the file does not name: 4 reactions and 5 genes.

reaction | equation | compartment | EC | gene rule | PMID
phosphoglucomutase;alpha-phosphoglucomutase | alpha-D-glucopyranose 1-phosphate ⇌ D-glucose-6-phosphate | system | 5.4.2.2 | WP_004846043.1 | -
glucokinase;alpha-D-glucopyranose 6-kinase;ATP:D-glucose 6-phosphotransferase;hexokinase | ATP + D-Glucose → ADP + D-glucose-6-phosphate + H+ | system | 2.7.1.1, 2.7.1.2 | WP_004846498.1 or WP_004847246.1 | -
maltodextrin glucosidase | maltotriose + H2O → D-Glucose + Maltose | system | 3.2.1.20 | WP_004846054.1 | -
amylomaltase;maltotriose alpha-1,4-glucanotransferase;maltotriose 4-alpha-glucanotransferase;maltotriose alpha-1,4-D-glucanotransferase | D-Glucose + maltotetraose ⇌ Maltose + maltotriose | system | 2.4.1.25 | WP_044998113.1 | -

Genes: WP_004846498.1, WP_004847246.1, WP_004846054.1, WP_044998113.1, WP_004846043.1

Subsystem: glycogen degradation I